Cardiolipin Biosynthesis CL(i-12:0/i-21:0/i-13:0/a-25:0)[rac] (SMP0484526)

Organism: Homo sapiens
Category: Metabolite Pathway / Metabolic

Description
Cardiolipin (CL) is an important component of the inner mitochondrial membrane where it constitutes about 20% of the total lipid composition. It is essential for the optimal function of numerous enzymes that are involved in mitochondrial energy metabolism (Wikipedia). Cardiolipin biosynthesis occurs mainly in the mitochondria, but there also exists an alternative synthesis route for CDP-diacylglycerol that takes place in the endoplasmic reticulum. This second route may supplement this pathway. All membrane-localized enzymes are coloured dark green in the image. First, dihydroxyacetone phosphate (or glycerone phosphate) from glycolysis is used by the cytosolic enzyme glycerol-3-phosphate dehydrogenase [NAD(+)] to synthesize sn-glycerol 3-phosphate. Second, the mitochondrial outer membrane enzyme glycerol-3-phosphate acyltransferase esterifies an acyl-group to the sn-1 position of sn-glycerol 3-phosphate to form 1-acyl-sn-glycerol 3-phosphate (lysophosphatidic acid or LPA). Third, the enzyme 1-acyl-sn-glycerol-3-phosphate acyltransferase converts LPA into phosphatidic acid (PA or 1,2-diacyl-sn-glycerol 3-phosphate) by esterifying an acyl-group to the sn-2 position of the glycerol backbone. PA is then transferred to the inner mitochondrial membrane to continue cardiolipin synthesis. Fourth, magnesium-dependent phosphatidate cytidylyltransferase catalyzes the conversion of PA into CDP-diacylglycerol. Fifth, CDP-diacylglycerol--glycerol-3-phosphate 3-phosphatidyltransferase synthesizes phosphatidylglycerophosphate (PGP). Sixth, phosphatidylglycerophosphatase and protein-tyrosine phosphatase dephosphorylates PGP to form phosphatidylglycerol (PG). Last, cardiolipin synthase catalyzes the synthesis of cardiolipin by transferring a phosphatidyl group from a second CDP-diacylglycerol to PG. It requires a divalent metal cation cofactor.

Reactions among these elements
1. Dihydroxyacetone phosphate + NADH => Glycerol 3-phosphate + NAD; enzyme: Glycerol-3-phosphate dehydrogenase [NAD(+)], cytoplasmic (GPD1)
2. Isododecanoyl-CoA + Glycerol 3-phosphate => Coenzyme A + LysoPA(i-12:0/0:0); enzyme: Glycerol-3-phosphate acyltransferase (GPAM)
3. LysoPA(i-12:0/0:0) + Isoheneicosanoyl-CoA => PA(i-12:0/i-21:0) + Coenzyme A; enzyme: 1-Acyl-sn-glycerol-3-phosphate acyltransferase epsilon (AGPAT5)
4. Cytidine triphosphate + PA(i-12:0/i-21:0) => Pyrophosphate + CDP-DG(i-12:0/i-21:0); enzyme: Phosphatidate cytidylyltransferase 2 (CDS2)
5. CDP-DG(i-12:0/i-21:0) + Glycerol 3-phosphate => PGP(i-12:0/i-21:0) + Cytidine monophosphate; enzyme: CDP-diacylglycerol--glycerol-3-phosphate 3-phosphatidyltransferase, mitochondrial (PGS1)

Proteins
Glycerol-3-phosphate dehydrogenase [NAD(+)], cytoplasmic (GPD1, P21695); 1-Acyl-sn-glycerol-3-phosphate acyltransferase epsilon (AGPAT5, Q9NUQ2); Phosphatidate cytidylyltransferase 2 (CDS2, O95674); CDP-diacylglycerol--glycerol-3-phosphate 3-phosphatidyltransferase, mitochondrial (PGS1, Q32NB8); Phosphatidylglycerophosphatase and protein-tyrosine phosphatase 1 (PTPMT1, Q8WUK0); Cardiolipin synthase (CRLS1, Q9UJA2); Glycerol-3-phosphate acyltransferase

Genes in the diagram
GPAM

Metabolites
CDP-DG(i-12:0/i-21:0); CDP-DG(i-13:0/a-25:0); Coenzyme A; Cytidine monophosphate; Cytidine triphosphate; Dihydroxyacetone phosphate; Glycerol 3-phosphate; Hydrogen Ion; Isododecanoyl-CoA; Isoheneicosanoyl-CoA; LysoPA(i-12:0/0:0); NAD; NADH; PA(i-12:0/i-21:0); PG(16:0/16:0); PGP(i-12:0/i-21:0); Phosphate; Pyrophosphate; Water

References
PMID 16678169, PMID 21173190, PMID 22409430, PMID 18238778, PMID 24549054, PMID 7772607, PMID 14702039, PMID 17974005